A KEGG organism pathway
Organism: Sphingomonas sp. M1-B02 (Prokaryotes > Bacteria > Alphaproteobacteria > Sphingomonas)
Projected from a reference pathway through KEGG orthologs, so not all of it need apply to this organism.
Only part of this genome's gene assignments is listed here.

## Reaction sequence 1 (genes listed for only part of it)
1. Pyruvate => (S)-2-Acetolactate. (S)-2-Acetolactate + CO2 <=> 2 Pyruvate (R00226, EC 2.2.1.6). Catalysed by acetolactate synthase I/III small subunit: ilvN (OKW87_00775).
2. (S)-2-Acetolactate <=> 3-Hydroxy-3-methyl-2-oxobutanoic acid (R05071, EC 1.1.1.86). Catalysed by ketol-acid reductoisomerase: ilvC (OKW87_00770).
3. 3-Hydroxy-3-methyl-2-oxobutanoic acid => (R)-2,3-Dihydroxy-3-methylbutanoate. (R)-2,3-Dihydroxy-3-methylbutanoate + NADP+ <=> 3-Hydroxy-3-methyl-2-oxobutanoic acid + NADPH + H+ (R04440, EC 1.1.1.86). Catalysed by ketol-acid reductoisomerase: ilvC.
  Alternative to steps 2-3: (S)-2-Acetolactate => (R)-2,3-Dihydroxy-3-methylbutanoate. (R)-2,3-Dihydroxy-3-methylbutanoate + NADP+ <=> (S)-2-Acetolactate + NADPH + H+ (R04439, EC 1.1.1.86). Catalysed by ketol-acid reductoisomerase: ilvC.
4. (R)-2,3-Dihydroxy-3-methylbutanoate => 3-Methyl-2-oxobutanoic acid. (R)-2,3-Dihydroxy-3-methylbutanoate <=> 3-Methyl-2-oxobutanoic acid + H2O (R04441, EC 4.2.1.9). Catalysed by dihydroxy-acid dehydratase: ilvD (OKW87_05060).
5. 3-Methyl-2-oxobutanoic acid <=> L-Valine. Reaction R01214.
6. New starting compound: 2-Oxobutanoate => (S)-2-Aceto-2-hydroxybutanoate. Pyruvate + 2-Oxobutanoate <=> (S)-2-Aceto-2-hydroxybutanoate + CO2 (R08648, EC 2.2.1.6). Catalysed by acetolactate synthase I/III small subunit: ilvN.
7. (S)-2-Aceto-2-hydroxybutanoate <=> (R)-3-Hydroxy-3-methyl-2-oxopentanoate (R05069, EC 1.1.1.86). Catalysed by ketol-acid reductoisomerase: ilvC.
8. (R)-3-Hydroxy-3-methyl-2-oxopentanoate => (R)-2,3-Dihydroxy-3-methylpentanoate. (R)-2,3-Dihydroxy-3-methylpentanoate + NADP+ <=> (R)-3-Hydroxy-3-methyl-2-oxopentanoate + NADPH + H+ (R05068, EC 1.1.1.86). Catalysed by ketol-acid reductoisomerase: ilvC.
9. (R)-2,3-Dihydroxy-3-methylpentanoate => (S)-3-Methyl-2-oxopentanoic acid. (R)-2,3-Dihydroxy-3-methylpentanoate <=> (S)-3-Methyl-2-oxopentanoic acid + H2O (R05070, EC 4.2.1.9). Catalysed by dihydroxy-acid dehydratase: ilvD.
10. (S)-3-Methyl-2-oxopentanoic acid <=> L-Isoleucine. Reaction R02199.

## Reaction sequence 2 (genes listed for only part of it)
1. Oxaloacetate + Acetyl-CoA => Citrate. Citrate + CoA <=> Acetyl-CoA + H2O + Oxaloacetate (R00351, EC 2.3.3.1). Catalysed by citrate synthase: OKW87_04620.
2. Citrate => Isocitrate. Citrate <=> cis-Aconitate + H2O (R01325, EC 4.2.1.3). Catalysed by aconitate hydratase A / 2-methylisocitrate dehydratase: acnA (OKW87_15180). Then: Isocitrate <=> cis-Aconitate + H2O (R01900, EC 4.2.1.3). Catalysed by aconitate hydratase A / 2-methylisocitrate dehydratase: acnA. Alternatively: Citrate <=> Isocitrate (R01324, EC 4.2.1.3). Catalysed by aconitate hydratase A / 2-methylisocitrate dehydratase: acnA.
3. Isocitrate => 2-Oxoglutarate. Reaction R01899 then R00268 or R00267 or R00709.

## Reaction sequence 3
1. 3-Methyl-2-oxobutanoic acid + Acetyl-CoA => alpha-Isopropylmalate. alpha-Isopropylmalate + CoA <=> Acetyl-CoA + 3-Methyl-2-oxobutanoic acid + H2O (R01213, EC 2.3.3.13). Catalysed by 2-isopropylmalate synthase: leuA (OKW87_00735).
2. alpha-Isopropylmalate => (2R,3S)-3-Isopropylmalate. alpha-Isopropylmalate <=> 2-Isopropylmaleate + H2O (R03968, EC 4.2.1.33). Catalysed by 3-isopropylmalate/(R)-2-methylmalate dehydratase large subunit: leuC (OKW87_16910); 3-isopropylmalate/(R)-2-methylmalate dehydratase small subunit: leuD (OKW87_16915). Then: (2R,3S)-3-Isopropylmalate <=> 2-Isopropylmaleate + H2O (R04001, EC 4.2.1.33). Catalysed by 3-isopropylmalate/(R)-2-methylmalate dehydratase large subunit: leuC; 3-isopropylmalate/(R)-2-methylmalate dehydratase small subunit: leuD.
3. (2R,3S)-3-Isopropylmalate => 4-Methyl-2-oxopentanoate. (2R,3S)-3-Isopropylmalate + NAD+ <=> (2S)-2-Isopropyl-3-oxosuccinate + NADH + H+ (R04426, EC 1.1.1.85). Catalysed by 3-isopropylmalate dehydrogenase: leuB (OKW87_16030). Then: 4-Methyl-2-oxopentanoate + CO2 <=> (2S)-2-Isopropyl-3-oxosuccinate (R01652). Non-enzymatic.

## Reaction sequence 4 (genes listed for only part of it)
1. Pyruvate => (R)-2-Methylmalate. Reaction R07399.
2. (R)-2-Methylmalate => 2-Methylmaleate. (R)-2-Methylmalate <=> 2-Methylmaleate + H2O (R03896, EC 4.2.1.35). Catalysed by 3-isopropylmalate/(R)-2-methylmalate dehydratase large subunit: leuC; 3-isopropylmalate/(R)-2-methylmalate dehydratase small subunit: leuD.
3. 2-Methylmaleate => D-erythro-3-Methylmalate. 2-Methylmaleate + H2O <=> D-erythro-3-Methylmalate (R03898, EC 4.2.1.35). Catalysed by 3-isopropylmalate/(R)-2-methylmalate dehydratase large subunit: leuC; 3-isopropylmalate/(R)-2-methylmalate dehydratase small subunit: leuD.
4. D-erythro-3-Methylmalate => 2-Oxobutanoate. 2-Oxobutanoate + CO2 + NADH + H+ <=> D-erythro-3-Methylmalate + NAD+ (R00994, EC 1.1.1.85). Catalysed by 3-isopropylmalate dehydrogenase: leuB.

## Further reactions
  N-Acetyl-L-glutamate => N-Acetyl-L-glutamate 5-phosphate. ATP + N-Acetyl-L-glutamate <=> ADP + N-Acetyl-L-glutamate 5-phosphate (R02649, EC 2.7.2.8). Catalysed by acetylglutamate kinase: argB (OKW87_10100).
  N-Acetyl-L-glutamate 5-phosphate => N-Acetyl-L-glutamate 5-semialdehyde. N-Acetyl-L-glutamate 5-semialdehyde + Orthophosphate + NADP+ <=> N-Acetyl-L-glutamate 5-phosphate + NADPH + H+ (R03443, EC 1.2.1.38). Catalysed by N-acetyl-gamma-glutamyl-phosphate reductase: argC (OKW87_05245).
  2-Oxoglutarate => Succinyl-CoA. 2-Oxoglutarate + CoA + NAD+ <=> Succinyl-CoA + CO2 + NADH + H+ (R08549, EC 1.2.1.105). Catalysed by dihydrolipoyl dehydrogenase: lpdA (OKW87_07040), lpdA (OKW87_14350); 2-oxoglutarate dehydrogenase E2 component (dihydrolipoamide succinyltransferase): odhB (OKW87_14365).
  2-Oxoadipate => Glutaryl-CoA. 2-Oxoadipate + CoA + NAD+ <=> Glutaryl-CoA + CO2 + NADH + H+ (R01933, EC 1.2.1.-). Catalysed by dihydrolipoyl dehydrogenase: lpdA; 2-oxoglutarate dehydrogenase E2 component (dihydrolipoamide succinyltransferase): odhB.
  Pyruvate => Acetyl-CoA. Pyruvate + CoA + NAD+ <=> Acetyl-CoA + CO2 + NADH + H+ (R00209, EC 1.2.1.104). Catalysed by pyruvate dehydrogenase E1 component subunit alpha: pdhA (OKW87_03035); dihydrolipoyl dehydrogenase: lpdA; pyruvate dehydrogenase E2 component (dihydrolipoyllysine-residue acetyltransferase): OKW87_07025.
  3-Methyl-2-oxobutanoic acid => 2-Methylpropanoyl-CoA. 3-Methyl-2-oxobutanoic acid + CoA + NAD+ <=> 2-Methylpropanoyl-CoA + CO2 + NADH + H+ (R01210, EC 1.2.1.25). Catalysed by dihydrolipoyl dehydrogenase: lpdA.
  (S)-3-Methyl-2-oxopentanoic acid => (S)-2-Methylbutanoyl-CoA. (S)-3-Methyl-2-oxopentanoic acid + CoA + NAD+ <=> (S)-2-Methylbutanoyl-CoA + CO2 + NADH + H+ (R03171, EC 1.2.1.25). Catalysed by dihydrolipoyl dehydrogenase: lpdA.
  alpha-Isopropylmalate => (2R,3S)-3-Isopropylmalate. (2R,3S)-3-Isopropylmalate <=> alpha-Isopropylmalate (R10170, EC 4.2.1.33). Catalysed by 3-isopropylmalate/(R)-2-methylmalate dehydratase large subunit: leuC; 3-isopropylmalate/(R)-2-methylmalate dehydratase small subunit: leuD.
  (2R,3S)-3-Isopropylmalate => 4-Methyl-2-oxopentanoate. (2R,3S)-3-Isopropylmalate + NAD+ <=> 4-Methyl-2-oxopentanoate + CO2 + NADH + H+ (R10052, EC 1.1.1.85). Catalysed by 3-isopropylmalate dehydrogenase: leuB.
  4-Methyl-2-oxopentanoate => 3-Methylbutanoyl-CoA. 4-Methyl-2-oxopentanoate + CoA + NAD+ <=> 3-Methylbutanoyl-CoA + CO2 + NADH + H+ (R01651, EC 1.2.1.25). Catalysed by dihydrolipoyl dehydrogenase: lpdA.
  2-(2'-Methylthio)ethylmalic acid <=> 3-(2'-Methylthio)ethylmalic acid (R08620, EC 4.2.1.170). Catalysed by 3-isopropylmalate/(R)-2-methylmalate dehydratase large subunit: leuC.
  2-(3'-Methylthio)propylmalic acid <=> 3-(3'-Methylthio)propylmalic acid (R08624, EC 4.2.1.170). Catalysed by 3-isopropylmalate/(R)-2-methylmalate dehydratase large subunit: leuC.
  2-(4'-Methylthio)butylmalic acid <=> 3-(4'-Methylthio)butylmalic acid (R08628, EC 4.2.1.170). Catalysed by 3-isopropylmalate/(R)-2-methylmalate dehydratase large subunit: leuC.
  2-(5'-Methylthio)pentylmalic acid <=> 3-(5'-Methylthio)pentylmalic acid (R08634, EC 4.2.1.170). Catalysed by 3-isopropylmalate/(R)-2-methylmalate dehydratase large subunit: leuC.
  2-(6'-Methylthio)hexylmalic acid <=> 3-(6'-Methylthio)hexylmalic acid (R08641, EC 4.2.1.170). Catalysed by 3-isopropylmalate/(R)-2-methylmalate dehydratase large subunit: leuC.
  2-(7'-Methylthio)heptylmalic acid <=> 3-(7'-Methylthio)heptylmalic acid (R08645, EC 4.2.1.170). Catalysed by 3-isopropylmalate/(R)-2-methylmalate dehydratase large subunit: leuC.

This pathway is 2-Oxocarboxylic acid metabolism - Sphingomonas sp. M1-B02.
KEGG pathway spmb01210
Class: Pathway map

2-Oxocarboxylic acids, also called 2-oxo acids and alpha-keto acids, are the most elementary set of metabolites that includes pyruvate (2-oxopropanoate), 2-oxobutanoate, oxaloacetate (2-oxosuccinate) and 2-oxoglutarate. This diagram illustrates the architecture of chain extension and modification reaction modules for 2-oxocarboxylic acids. The chain extension module RM001 is a tricarboxylic pathway where acetyl-CoA derived carbon is used to extend the chain length by one. The chain modification modules RM002 (including RM032) and RM033, together with a reductive amination step (RC00006 or RC00036), generate basic and branched-chain amino acids, respectively. The modification module RM030 is used in the biosynthesis of glucosinolates, a class of plant secondary metabolites, for conversion to oxime followed by addition of thio-glucose moiety. Furthermore, the chain extension from 2-oxoadipate to 2-oxosuberate is followed by coenzyme B biosynthesis in methonogenic archaea.

## Modules complete in this genome
  Valine/isoleucine biosynthesis, pyruvate => valine / 2-oxobutanoate => isoleucine (M00019)
  Ornithine biosynthesis, glutamate => ornithine (M00028)
  Citrate cycle, first carbon oxidation, oxaloacetate => 2-oxoglutarate (M00010)
  Citrate cycle, second carbon oxidation, 2-oxoglutarate => oxaloacetate (M00011)
  Leucine biosynthesis, 2-oxoisovalerate => 2-oxoisocaproate (M00432)
